Alternate Carbon Metabolism in an organism or community that the file does not name
Subsystem of SRR9220376.asm1 (Gibbons-Lab/2021_microbiome_course_data), a genome-scale metabolic model of an organism or community that the file does not name. It holds 97 reactions and 71 genes.
The model file names no subsystems; reactions are grouped by the subsystem or pathway that their identifiers have in BiGG, VMH, KEGG or MetaCyc, so a group may be only a fragment of its pathway.

1. S-Propane-1,2-diol facilitated transport
   (S)-Propane-1,2-diol [extracellular space] <=> (S)-Propane-1,2-diol [cytosol]
   Genes: k141_1_20
   MetaNetX MNXR94684

2. Lacaldehyde reductase (S-propane-1,2-diol forming), EC 1.1.1.77
   H+ + L-Lactaldehyde + Nicotinamide adenine dinucleotide - reduced <=> (S)-Propane-1,2-diol + Nicotinamide adenine dinucleotide  (cytosol)
   Genes: k141_10_153 or k141_10_487 or k141_10_495 or k141_19_246
   Rhea 15933, 15934; KEGG R02258; MetaNetX MNXR95714

3. 2-dehydro-3-deoxy-D-arabinonate Aldolase
   2-dehydro-3-deoxy-D-arabinonate <=> Glycolaldehyde + Pyruvate  (cytosol)
   Genes: k141_8_6

4. N-acetylmuramate 6-phosphate hydrolase, EC 4.2.1.126
   N-acetylmuramate 6-phosphate + H2O => N-Acetyl-D-glucosamine 6-phosphate + D-Lactate  (cytosol)
   Rhea 26410, 26411; KEGG R08555; MetaNetX MNXR95273

5. N-acetylglucosamine-6-phosphate deacetylase, EC 3.5.1.25
   N-Acetyl-D-glucosamine 6-phosphate + H2O => Acetate + D-Glucosamine 6-phosphate  (cytosol)
   Genes: k141_0_33
   Rhea 22936, 22937; KEGG R02059; MetaNetX MNXR95528

6. Glucosamine-6-phosphate deaminase, EC 3.5.99.6
   D-Glucosamine 6-phosphate + H2O => D-Fructose 6-phosphate + Ammonium  (cytosol)
   Genes: k141_0_34
   KEGG R00765; MetaNetX MNXR99905

7. D-fructose 6-phosphate phosphatase
   D-Fructose 6-phosphate + H2O => D-Fructose + Phosphate  (cytosol)
   Genes: k141_11_106 or k141_11_24
   MetaNetX MNXR99077

8. Hexokinase (D-fructose:ATP), EC 2.7.1.1, 2.7.1.4
   ATP + D-Fructose => ADP + D-Fructose 6-phosphate + H+  (cytosol)
   Genes: k141_0_36 or k141_11_70 or k141_1_10
   KEGG R00867; MetaNetX MNXR100614

9. Mannitol-1-phosphate 5-dehydrogenase, EC 1.1.1.17
   D-Mannitol 1-phosphate + Nicotinamide adenine dinucleotide <=> D-Fructose 6-phosphate + H+ + Nicotinamide adenine dinucleotide - reduced  (cytosol)
   Rhea 19661, 19662; KEGG R02703; MetaNetX MNXR101311

10. Mannose-6-phosphate isomerase, EC 5.3.1.8
   D-Mannose 6-phosphate <=> D-Fructose 6-phosphate  (cytosol)
   Genes: k141_10_210 or k141_10_252
   KEGG R01819; MetaNetX MNXR101382

11. Sorbitol-6-phosphate dehydrogenase, EC 1.1.1.140
   Nicotinamide adenine dinucleotide + D-Sorbitol 6-phosphate <=> D-Fructose 6-phosphate + H+ + Nicotinamide adenine dinucleotide - reduced  (cytosol)
   Rhea 19837, 19838; KEGG R05607; MetaNetX MNXR104285

12. Xylose isomerase, EC 5.3.1.5
   D-Glucose <=> D-Fructose  (cytosol)
   Genes: k141_19_267
   Rhea 28546, 28547; KEGG R00307; MetaNetX MNXR105254

13. N-acetylmannosamine 6-phosphate epimerase, EC 5.1.3.9
   N-Acetyl-D-mannosamine 6-phosphate <=> N-Acetyl-D-glucosamine 6-phosphate  (cytosol)
   Rhea 25257, 25258; KEGG R02087; MetaNetX MNXR95804

14. Adenosine hydrolase, EC 3.2.2.1, 3.2.2.7, 3.2.2.8
   Adenosine + H2O => Adenine + D-Ribose  (cytosol)
   Genes: k141_10_486 or k141_2_1
   Rhea 18669, 18670; KEGG R01245; MetaNetX MNXR95459

15. Ribokinase, EC 2.7.1.15
   ATP + D-Ribose => ADP + H+ + Alpha-D-Ribose 5-phosphate  (cytosol)
   Genes: k141_1_10
   MetaNetX MNXR103431

16. Phosphopentomutase, EC 5.4.2.2, 5.4.2.7
   Alpha-D-Ribose 1-phosphate <=> Alpha-D-Ribose 5-phosphate  (cytosol)
   Genes: k141_19_201 or k141_8_3
   MetaNetX MNXR103115

17. Ribose 5-phosphate phosphatase
   H2O + Alpha-D-Ribose 5-phosphate => Phosphate + D-Ribose  (cytosol)
   Genes: k141_11_106 or k141_11_24
   MetaNetX MNXR103410

18. Alcohol dehydrogenase (methanol), EC 1.1.1.244
   Methanol + Nicotinamide adenine dinucleotide <=> Formaldehyde + H+ + Nicotinamide adenine dinucleotide - reduced  (cytosol)
   Genes: k141_10_153 or k141_10_495 or k141_19_246
   Rhea 19401, 19402; KEGG R00605; MetaNetX MNXR95708

19. Alcohol dehydrogenase (glycerol), EC 1.1.1.21, 1.1.1.72
   D-Glyceraldehyde + H+ + Nicotinamide adenine dinucleotide - reduced <=> Glycerol + Nicotinamide adenine dinucleotide  (cytosol)
   Genes: k141_10_153 or k141_10_487 or k141_19_157 or k141_19_246
   Rhea 30027, 30028; KEGG R01036; MetaNetX MNXR95709

20. Alcohol dehydrogenase (butanol), EC 1.1.1.-
   Butanol + Nicotinamide adenine dinucleotide <=> Butanal + H+ + Nicotinamide adenine dinucleotide - reduced  (cytosol)
   Genes: k141_19_157 or k141_19_246
   Rhea 33199, 33200; KEGG R03544; MetaNetX MNXR95728

21. Aldehyde dehydrogenase (butanal, NAD)
   Butanal + H2O + Nicotinamide adenine dinucleotide => Butyrate (n-C4:0) + 2 H+ + Nicotinamide adenine dinucleotide - reduced  (cytosol)
   MetaNetX MNXR95755

22. Aldehyde dehydrogenase (phenylacetaldehyde, NAD), EC 1.2.1.39, 1.2.1.5
   H2O + Nicotinamide adenine dinucleotide + Phenylacetaldehyde <=> 2 H+ + Nicotinamide adenine dinucleotide - reduced + Phenylacetic acid  (cytosol)
   Rhea 21392, 21393; KEGG R02536; MetaNetX MNXR95743

23. N-acetyl-D-mannosamine kinase, EC 2.7.1.60
   N-Acetyl-D-mannosamine + ATP => N-Acetyl-D-mannosamine 6-phosphate + ADP + H+  (cytosol)
   Genes: k141_19_278
   Rhea 25253, 25254; KEGG R02705; MetaNetX MNXR95805

24. L-arabinose isomerase, EC 5.3.1.4, 5.3.1.5
   L-Arabinose <=> L-Ribulose  (cytosol)
   Genes: k141_1_140
   MetaNetX MNXR95922

25. L-ribulokinase (L-ribulose), EC 2.7.1.16
   ATP + L-Ribulose => ADP + H+ + L-Ribulose 5-phosphate  (cytosol)
   Genes: k141_1_138
   Rhea 22072, 22073; KEGG R02439; MetaNetX MNXR103433

26. L-ribulose-phosphate 4-epimerase, EC 5.1.3.4
   L-Ribulose 5-phosphate <=> D-Xylulose 5-phosphate  (cytosol)
   Genes: k141_10_84 or k141_1_139
   Rhea 22368, 22369; KEGG R05850; MetaNetX MNXR103434

27. L-ascorbate 6-phosphate lactonase, EC 3.1.1.-
   L-ascorbate-6-phosphate + H2O => 3-keto-L-gulonate-6-phosphate + H+  (cytosol)
   Rhea 28803, 28804; KEGG R07677; MetaNetX MNXR138067

28. 3-keto-L-gulonate 6-phosphate decarboxylase, EC 4.1.1.85
   3-keto-L-gulonate-6-phosphate + H+ => CO2 + L-Xylulose 5-phosphate  (cytosol)
   Rhea 14353, 14354; KEGG R07125; MetaNetX MNXR100935

29. L-xylulose 5-phosphate 3-epimerase, EC 5.-.-.-, 5.1.3.22
   L-Xylulose 5-phosphate => L-Ribulose 5-phosphate  (cytosol)
   Genes: k141_7_2
   Rhea 18497, 18498; KEGG R03244; MetaNetX MNXR105224

30. 3,5-cyclic-nucleotide phosphodiesterase
   Cyclic diguanosine monophosphate + H2O => 5-Phosphoguanylyl(3->5)guanosine + H+  (cytosol)
   Genes: k141_10_433 or k141_19_245 or k141_8_106
   MetaNetX MNXR96524

31. Cytidine hydrolase, EC 3.2.2.3, 3.2.2.8
   Cytidine + H2O => Cytosine + D-Ribose  (cytosol)
   Genes: k141_10_486 or k141_2_1
   Rhea 27958, 27959; KEGG R02137; MetaNetX MNXR97040

32. Diacetylchitobiose-6-phosphate hydrolase
   Diacetylchitobiose-6-phosphate + H2O => N-Acetyl-D-glucosamine 6-phosphate + N-Acetyl-D-glucosamine  (cytosol)
   MetaNetX MNXR96671

33. 2-dehydro-3-deoxygluconokinase, EC 2.7.1.178, 2.7.1.45
   2-Dehydro-3-deoxy-D-gluconate + ATP => 2-Dehydro-3-deoxy-D-gluconate 6-phosphate + ADP + H+  (cytosol)
   Genes: k141_14_153
   Rhea 14797, 14798; KEGG R01541; MetaNetX MNXR138209

34. 2,5-diketo-D-gluconate reductase
   2,5-diketo-D-gluconate + H+ + Nicotinamide adenine dinucleotide phosphate - reduced => 2-Dehydro-L-gulonate + Nicotinamide adenine dinucleotide phosphate  (cytosol)
   Genes: k141_19_63 or k141_8_108
   MetaNetX MNXR97489

35. 2-Dehydro-L-gulonate reductase to gluconate (NADH)
   2-Dehydro-L-gulonate + H+ + Nicotinamide adenine dinucleotide - reduced => D-Gluconate + Nicotinamide adenine dinucleotide  (cytosol)
   MetaNetX MNXR94785

36. Gluconokinase, EC 2.7.1.12
   ATP + D-Gluconate => 6-Phospho-D-gluconate + ADP + H+  (cytosol)
   Genes: k141_19_36 or k141_1_138
   Rhea 19433, 19434; KEGG R01737; MetaNetX MNXR100390

37. Phosphogluconate phosphatase
   6-Phospho-D-gluconate + H2O => D-Gluconate + Phosphate  (cytosol)
   Genes: k141_0_56

38. Deoxyribokinase, EC 2.7.1.15
   ATP + Deoxyribose => 2-Deoxy-D-ribose 5-phosphate + ADP + H+  (cytosol)
   Genes: k141_1_10
   KEGG R02750; MetaNetX MNXR97781

39. Phosphopentomutase 2 (deoxyribose), EC 5.4.2.7
   2-Deoxy-D-ribose 1-phosphate <=> 2-Deoxy-D-ribose 5-phosphate  (cytosol)
   Rhea 25205, 25206; KEGG R02749; MetaNetX MNXR103116

40. D-fructose 1-phosphate phosphatase
   D-Fructose 1-phosphate + H2O => D-Fructose + Phosphate  (cytosol)
   Genes: k141_11_106 or k141_11_24

41. L-fuculose 1-phosphate aldolase, EC 4.1.2.17
   L-Fuculose 1-phosphate <=> Dihydroxyacetone phosphate + L-Lactaldehyde  (cytosol)
   Genes: k141_1_139
   Rhea 12933, 12934; KEGG R02262; MetaNetX MNXR99470

42. Alkaline phosphatase, EC 3.1.3.1, 3.1.3.2
   Dihydroxyacetone phosphate + H2O => Dihydroxyacetone + Phosphate  (cytosol)
   Genes: k141_0_63
   Rhea 51728, 51729; KEGG R01010; MetaNetX MNXR95764

43. Dihydroxyacetone phosphotransferase, EC 2.7.1.121
   Dihydroxyacetone + Phosphoenolpyruvate => Dihydroxyacetone phosphate + Pyruvate  (cytosol)
   Genes: k141_19_8
   Rhea 18381, 18382; KEGG R01012; MetaNetX MNXR97364

44. Glycerol-3-phosphate dehydrogenase (NADP), EC 1.1.1.94
   Glycerol 3-phosphate + Nicotinamide adenine dinucleotide phosphate <=> Dihydroxyacetone phosphate + H+ + Nicotinamide adenine dinucleotide phosphate - reduced  (cytosol)
   Genes: k141_19_26
   Rhea 11096, 11097; KEGG R00844; MetaNetX MNXR99877

45. Lacaldehyde reductase (S-propane-1,2-diol forming)
   H+ + L-Lactaldehyde + Nicotinamide adenine dinucleotide phosphate - reduced => (S)-Propane-1,2-diol + Nicotinamide adenine dinucleotide phosphate  (cytosol)
   Genes: k141_10_153

46. Beta-fructofuranosidase, EC 3.2.1.26
   H2O + Sucrose 6-phosphate => D-Fructose + D-Glucose 6-phosphate  (cytosol)
   Genes: k141_14_86
   KEGG R03921; MetaNetX MNXR99590

47. Phosphoglucomutase, EC 5.4.2.2, 5.4.2.5, 5.4.2.8
   D-Glucose 1-phosphate <=> D-Glucose 6-phosphate  (cytosol)
   Genes: k141_0_56 or k141_19_201 or k141_8_3
   KEGG R08639; MetaNetX MNXR102548

48. Glycerol 2-phosphate phosphatase (periplasmic), EC 3.1.3.19
   Glycerol 2-phosphate + H2O => Glycerol + Phosphate  (periplasm)
   Genes: k141_0_63
   Rhea 13105, 13106; KEGG R01043; MetaNetX MNXR99852

49. A-galactosidase (melibiose), EC 3.2.1.22
   H2O + Melibiose => D-Galactose + D-Glucose  (cytosol)
   Genes: k141_18_4 or k141_8_65
   MetaNetX MNXR138470

50. Galactokinase, EC 2.7.1.6
   ATP + D-Galactose <=> ADP + Alpha-D-Galactose 1-phosphate + H+  (cytosol)
   Genes: k141_8_34
   Rhea 13553, 13554; KEGG R01092; MetaNetX MNXR99985

51. UDPglucose--hexose-1-phosphate uridylyltransferase, EC 2.7.7.12
   Alpha-D-Galactose 1-phosphate + UDPglucose <=> D-Glucose 1-phosphate + UDPgalactose  (cytosol)
   Genes: k141_8_35
   Rhea 13989, 13990; KEGG R00955; MetaNetX MNXR143436

52. Maltodextrin phosphorylase (maltopentaose), EC 2.4.1.1
   Maltopentaose + Phosphate <=> D-Glucose 1-phosphate + Maltotetraose  (cytosol)
   Genes: k141_22_148
   Rhea 29647, 29648; MetaNetX MNXR101632

53. Maltodextrin phosphorylase (maltohexaose), EC 2.4.1.1
   Maltohexaose + Phosphate <=> D-Glucose 1-phosphate + Maltopentaose  (cytosol)
   Genes: k141_22_148
   Rhea 29683, 29684; MetaNetX MNXR101633

54. Maltodextrin phosphorylase (maltoheptaose), EC 2.4.1.1
   Maltoheptaose + Phosphate <=> D-Glucose 1-phosphate + Maltohexaose  (cytosol)
   Genes: k141_22_148
   MetaNetX MNXR101634

55. Amylomaltase (maltohexaose), EC 2.4.1.25
   Maltose + Maltohexaose => D-Glucose + Maltoheptaose  (cytosol)
   Genes: k141_0_71 or k141_19_148
   MetaNetX MNXR95803

56. Maltodextrin glucosidase (maltoheptaose), EC 3.2.1.20
   H2O + Maltoheptaose => D-Glucose + Maltohexaose  (cytosol)
   Genes: k141_0_41 or k141_0_70 or k141_8_65
   MetaNetX MNXR101623

57. Maltodextrin glucosidase (maltohexaose), EC 3.2.1.20
   H2O + Maltohexaose => D-Glucose + Maltopentaose  (cytosol)
   Genes: k141_0_41 or k141_0_70 or k141_8_65
   MetaNetX MNXR101622

58. Amylomaltase (maltopentaose), EC 2.4.1.25
   Maltose + Maltopentaose => D-Glucose + Maltohexaose  (cytosol)
   Genes: k141_0_71 or k141_19_148
   MetaNetX MNXR95802

59. Maltodextrin glucosidase (maltopentaose), EC 3.2.1.20, 3.2.1.74
   H2O + Maltopentaose => D-Glucose + Maltotetraose  (cytosol)
   Genes: k141_0_41 or k141_0_70 or k141_8_65
   MetaNetX MNXR101621

60. Amylomaltase (maltotetraose), EC 2.4.1.25
   Maltose + Maltotetraose => D-Glucose + Maltopentaose  (cytosol)
   Genes: k141_0_71 or k141_19_148
   MetaNetX MNXR95801

61. Maltodextrin glucosidase (maltotetraose)
   H2O + Maltotetraose => D-Glucose + Maltotriose  (cytosol)
   Genes: k141_0_41 or k141_0_70 or k141_8_65
   MetaNetX MNXR101620

62. Amylomaltase (maltotriose), EC 2.4.1.25
   Maltose + Maltotriose => D-Glucose + Maltotetraose  (cytosol)
   Genes: k141_0_71 or k141_19_148
   MetaNetX MNXR95800

63. Maltodextrin glucosidase (maltotriose), EC 3.2.1.20
   H2O + Maltotriose => D-Glucose + Maltose  (cytosol)
   Genes: k141_0_41 or k141_0_70 or k141_8_65
   MetaNetX MNXR101619

64. Maltose trehalose isomerase, EC 5.4.99.16
   Trehalose <=> Maltose  (cytosol)
   Genes: k141_0_41 or k141_0_78
   Rhea 15145, 15146; KEGG R01557, R06218; MetaNetX MNXR101757

65. UDPglucose 4-epimerase, EC 5.1.3.2
   UDPglucose <=> UDPgalactose  (cytosol)
   Genes: k141_19_235 or k141_1_3
   Rhea 22168, 22169; KEGG R00291; MetaNetX MNXR143428

66. Galactitol-1-phosphate dehydrogenase, EC 1.1.1.251
   Galactitol 1-phosphate + Nicotinamide adenine dinucleotide <=> H+ + Nicotinamide adenine dinucleotide - reduced + D-Tagatose 6-phosphate  (cytosol)
   Genes: k141_10_153
   KEGG R05571; MetaNetX MNXR100275

67. Hydroxypyruvate isomerase, EC 5.3.1.22
   Hydroxypyruvate <=> 2-Hydroxy-3-oxopropanoate  (cytosol)
   Rhea 11952, 11953; KEGG R01394; MetaNetX MNXR100692

68. Hydroxypyruvate reductase (NADH), EC 1.1.1.26, 1.1.1.29, 1.1.1.81
   H+ + Hydroxypyruvate + Nicotinamide adenine dinucleotide - reduced => (R)-Glycerate + Nicotinamide adenine dinucleotide  (cytosol)
   Genes: k141_14_132 or k141_14_137 or k141_19_145
   Rhea 17905, 17906; KEGG R01388; MetaNetX MNXR100325

69. Hydroxypyruvate reductase (NADPH), EC 1.1.1.79, 1.1.1.81
   H+ + Hydroxypyruvate + Nicotinamide adenine dinucleotide phosphate - reduced => (R)-Glycerate + Nicotinamide adenine dinucleotide phosphate  (cytosol)
   Genes: k141_14_137 or k141_19_145
   Rhea 18657, 18658; KEGG R01392; MetaNetX MNXR100336

70. L-idonate 5-dehydrogenase, EC 1.1.1.264, 1.1.1.366
   5-Dehydro-D-gluconate + H+ + Nicotinamide adenine dinucleotide - reduced <=> L-Idonate + Nicotinamide adenine dinucleotide  (cytosol)
   Rhea 21172, 21173; KEGG R05683; MetaNetX MNXR100801

71. Myo-Inositol:oxygen oxidoreductase, EC 1.13.99.1
   Myo-Inositol + O2 <=> D-Glucuronate + H2O + H+  (cytosol)
   Rhea 23696, 23697; KEGG R01184; MetaNetX MNXR100839

72. B-galactosidase, EC 3.2.1.108, 3.2.1.23
   H2O + Lactose => D-Galactose + D-Glucose  (cytosol)
   Genes: k141_0_48 or k141_10_537 or k141_13_31 or k141_14_27 or k141_14_41
   Rhea 10076, 10077; KEGG R01100, R06114; MetaNetX MNXR101000

73. B-galactosidase, EC 3.2.1.108, 3.2.1.23
   H2O + Lactose => D-Galactose + D-Glucose  (periplasm)
   Genes: k141_14_37
   Rhea 10076, 10077; KEGG R01100, R06114; MetaNetX MNXR101000

74. Malate decarboxylating oxidoreductase (decarboxylating), EC 1.1.1.83
   D-Malate + Nicotinamide adenine dinucleotide => CO2 + Nicotinamide adenine dinucleotide - reduced + Pyruvate  (cytosol)
   Genes: k141_8_43
   Rhea 18365, 18366; KEGG R00215; MetaNetX MNXR101339

75. 3-Methylbutanoyl-CoA:(acceptor) 2,3-oxidoreductase, EC 1.3.8.4, 1.3.8.7, 1.3.99.10
   Flavin adenine dinucleotide oxidized + Isovaleryl-CoA <=> 3-Methylbut-2-enoyl-CoA + Flavin adenine dinucleotide reduced  (cytosol)
   Rhea 12276, 12277; KEGG R04095; MetaNetX MNXR95318

76. 2-methylcitrate dehydratase, EC 4.2.1.79
   2-Methylcitrate => Cis-2-Methylaconitate + H2O  (cytosol)
   Rhea 17725, 17726; KEGG R04424; MetaNetX MNXR101413

77. 2-methylisocitrate dehydratase, EC 4.2.1.99
   Cis-2-Methylaconitate + H2O <=> Methylisocitrate  (cytosol)
   Genes: k141_14_196
   Rhea 17941, 17942; KEGG R04425; MetaNetX MNXR101580

78. 2-Oxobutanoate formate lyase, EC 2.3.1.54
   2-Oxobutanoate + Coenzyme A => Formate + Propanoyl-CoA  (cytosol)
   Genes: k141_11_102 or (k141_11_101 and k141_11_102)
   Rhea 28054, 28055; KEGG R06987; MetaNetX MNXR102135

79. Formyl-CoA Transferase, EC 2.8.3.16
   Formyl-CoA(4-) + Oxalate <=> Formate + Oxalyl-CoA  (cytosol)
   Genes: k141_1_54
   Rhea 16545, 16546; KEGG R07290; MetaNetX MNXR99616

80. Oxalyl-CoA decarboxylase, EC 4.1.1.8
   H+ + Oxalyl-CoA => CO2 + Formyl-CoA(4-)  (cytosol)
   Genes: k141_1_52
   Rhea 19333, 19334; KEGG R01908; MetaNetX MNXR102239

81. Phosphate acetyltransferase, EC 2.3.1.222, 2.3.1.8
   Phosphate + Propanoyl-CoA => Coenzyme A + Propanoyl phosphate  (cytosol)
   Genes: k141_10_282
   Rhea 28046, 28047; KEGG R00921; MetaNetX MNXR102416

82. Propionate kinase, EC 2.7.2.15
   ADP + Propanoyl phosphate <=> ATP + Propionate (n-C3:0)  (cytosol)
   Genes: k141_10_281
   MetaNetX MNXR95897

83. Phosphoglycolate phosphatase, EC 3.1.3.18
   2-Phosphoglycolate + H2O => Glycolate + Phosphate  (cytosol)
   Genes: k141_0_56
   Rhea 14369, 14370; KEGG R01334; MetaNetX MNXR102543

84. Phosphomannomutase, EC 5.4.2.8
   D-Mannose 1-phosphate <=> D-Mannose 6-phosphate  (cytosol)
   Genes: k141_10_252 or k141_19_201 or k141_8_3
   Rhea 11140, 11141; KEGG R01818; MetaNetX MNXR101729

85. Mannose 6-phosphate phosphatase
   H2O + D-Mannose 6-phosphate => D-Mannose + Phosphate  (cytosol)
   Genes: k141_11_106
   Rhea 28554, 28555; MetaNetX MNXR101671

86. Hexokinase (D-mannose:ATP), EC 2.7.1.1, 2.7.1.7
   ATP + D-Mannose => ADP + H+ + D-Mannose 6-phosphate  (cytosol)
   Genes: k141_0_36
   Rhea 11028, 11029; KEGG R01326; MetaNetX MNXR95795

87. Propane-1,2-diol:NADP+ 1-oxidoreductase, EC 1.1.1
   H+ + D-Lactaldehyde + Nicotinamide adenine dinucleotide phosphate - reduced => (R)-Propane-1,2-diol + Nicotinamide adenine dinucleotide phosphate  (cytosol)
   Genes: k141_10_153 or k141_8_108
   MetaNetX MNXR103108

88. Ribose 5-phosphate phosphatase
   H2O + Alpha-D-Ribose 5-phosphate => Phosphate + D-Ribose  (periplasm)
   Genes: k141_0_63
   MetaNetX MNXR103410

89. Ribulose-5-Phosphate Phosphatase
   H2O + D-Ribulose 5-phosphate => Phosphate + D-Ribulose  (cytosol)
   Genes: k141_11_24

90. Sucrose hydrolyzing enzyme, EC 2.4.1.10, 2.4.1.4, 2.4.1.9, 3.2.1.10, 3.2.1.20, 3.2.1.26, 3.2.1.48
   H2O + Sucrose => D-Fructose + D-Glucose  (cytosol)
   Genes: k141_0_41 or k141_14_86 or k141_18_9
   KEGG R00801, R06087; MetaNetX MNXR104638

91. Taurine dioxygenase, EC 1.14.11.17
   2-Oxoglutarate + O2 + Taurine => Aminoacetaldehyde + CO2 + H+ + Sulfite + Succinate  (cytosol)
   Rhea 15909, 15910; KEGG R05320; MetaNetX MNXR104730

92. Trehalose-6-phosphate hydrolase, EC 3.2.1.122, 3.2.1.93
   H2O + Alpha,alpha'-Trehalose 6-phosphate => D-Glucose 6-phosphate + D-Glucose  (cytosol)
   Genes: k141_0_41
   Rhea 23008, 23009; KEGG R00837, R06113; MetaNetX MNXR104925

93. Uridine hydrolase, EC 3.2.2.3
   H2O + Uridine => D-Ribose + Uracil  (cytosol)
   Genes: k141_10_486 or k141_2_1
   Rhea 15577, 15578; KEGG R01080; MetaNetX MNXR105161

94. Xylose isomerase, EC 5.3.1.5
   D-Xylose <=> D-Xylulose  (cytosol)
   Genes: k141_19_267
   Rhea 22816, 22817; KEGG R01432; MetaNetX MNXR105253

95. Xylulokinase, EC 2.7.1.17
   ATP + D-Xylulose => ADP + H+ + D-Xylulose 5-phosphate  (cytosol)
   Genes: k141_19_277 or k141_1_138
   Rhea 10964, 10965; KEGG R01639; MetaNetX MNXR105255

96. Methylmalonyl-CoA mutase
   Succinyl-CoA => (S)-Methylmalonyl-CoA  (cytosol)
   MetaNetX MNXR101660

97. Methylmalonyl-CoA decarboxylase, EC 4.1.1.41, 4.1.1.9
   H+ + (S)-Methylmalonyl-CoA => CO2 + Propanoyl-CoA  (cytosol)
   Genes: k141_19_94
   Rhea 21396, 21397; KEGG R00923; MetaNetX MNXR101656

Genes: k141_1_20, k141_8_6, k141_10_486, k141_2_1, k141_0_33, k141_10_153, k141_10_495, k141_19_246, k141_10_487, k141_19_157, k141_0_63, k141_0_71, k141_19_148, k141_19_278, k141_1_140, k141_10_433, k141_19_245, k141_8_106, k141_14_153, k141_19_8, k141_19_63, k141_8_108, k141_1_10, k141_11_106, k141_11_24, k141_1_139, k141_14_86, k141_1_54, k141_19_26, k141_0_34, k141_8_34, k141_18_4, k141_8_65, k141_19_36, k141_1_138, k141_0_56, k141_0_36, k141_11_70, k141_14_132, k141_14_137, k141_19_145, k141_0_48, k141_10_537, k141_13_31, k141_14_27, k141_14_41, k141_14_37, k141_8_43, k141_10_210, k141_10_252, k141_14_196, k141_0_41, k141_0_70, k141_22_148, k141_19_94, k141_0_78, k141_11_102, k141_11_101, k141_1_52, k141_19_201, k141_8_3, k141_10_281, k141_10_282, k141_10_84, k141_18_9, k141_19_235, k141_1_3, k141_8_35, k141_7_2, k141_19_267, k141_19_277